Synthesis and degradation of ketone bodies in Pseudoflavonifractor capillosus (metagenomic species pangenome msp_1584)
Subsystem of Gut microbiome atlas model msp_1584, a genome-scale metabolic model of Pseudoflavonifractor capillosus (metagenomic species pangenome msp_1584). It holds 3 reactions.
The model file names no subsystems; reactions are grouped by the subsystem or pathway that their identifiers have in BiGG, VMH, KEGG or MetaCyc, so a group may be only a fragment of its pathway.

1. (S)-3-Hydroxy-3-methylglutaryl-CoA acetoacetate-lyase, EC 4.1.3.4
   HMG-CoA ⇌ Acetyl-CoA + Acetoacetate  (cytosol)

2. Succinyl-CoA:3-oxo-acid CoA-transferase, EC 2.8.3.5
   Succinyl-CoA + Acetoacetate ⇌ Succinate + Acetoacetyl-CoA  (cytosol)

3. (R)-3-Hydroxybutanoate:NAD+ oxidoreductase, EC 1.1.1.30
   NAD + (R)-3-Hydroxybutanoate ⇌ NADH + H+ + Acetoacetate  (cytosol)